# Cardiolipin Biosynthesis CL(16:1(9Z)/20:3(5Z,8Z,11Z)/20:5(5Z,8Z,11Z,14Z,17Z)/20:5(5Z,8Z,11Z,14Z,17Z)) (SMP0084355, PW085373)

Organism: Caenorhabditis elegans
Category: Metabolic

## Description
Cardiolipin (CL) is an important component of the inner mitochondrial membrane where it constitutes about 20% of the total lipid composition. It is essential for the optimal function of numerous enzymes that are involved in mitochondrial energy metabolism (Wikipedia). Cardiolipin biosynthesis occurs mainly in the mitochondria, but there also exists an alternative synthesis route for CDP-diacylglycerol that takes place in the endoplasmic reticulum. This second route may supplement this pathway. All membrane-localized enzymes are coloured dark green in the image. First, dihydroxyacetone phosphate (or glycerone phosphate) from glycolysis is used by the cytosolic enzyme glycerol-3-phosphate dehydrogenase [NAD(+)] to synthesize sn-glycerol 3-phosphate. Second, the mitochondrial outer membrane enzyme glycerol-3-phosphate acyltransferase esterifies an acyl-group to the sn-1 position of sn-glycerol 3-phosphate to form 1-acyl-sn-glycerol 3-phosphate (lysophosphatidic acid or LPA). Third, the enzyme 1-acyl-sn-glycerol-3-phosphate acyltransferase converts LPA into phosphatidic acid (PA or 1,2-diacyl-sn-glycerol 3-phosphate) by esterifying an acyl-group to the sn-2 position of the glycerol backbone. PA is then transferred to the inner mitochondrial membrane to continue cardiolipin synthesis. Fourth, magnesium-dependent phosphatidate cytidylyltransferase catalyzes the conversion of PA into CDP-diacylglycerol. Fifth, CDP-diacylglycerol--glycerol-3-phosphate 3-phosphatidyltransferase synthesizes phosphatidylglycerophosphate (PGP). Sixth, phosphatidylglycerophosphatase and protein-tyrosine phosphatase dephosphorylates PGP to form phosphatidylglycerol (PG). Last, cardiolipin synthase catalyzes the synthesis of cardiolipin by transferring a phosphatidyl group from a second CDP-diacylglycerol to PG.

## Proteins
Probable glycerol-3-phosphate dehydrogenase 2 (gpdh-2, P34517); Probable cardiolipin synthase (CMP-forming) (crls-1, O01916); Uncharacterized protein (F13D11.3, Q19388); CDP-diacylglycerol--glycerol-3-phosphate 3-phosphatidyltransferase (pgs-1, Q9BL79); Phosphatidate cytidylyltransferase (cdgs-1, P53439); Putative 1-acyl-sn-glycerol-3-phosphate acyltransferase acl-1 (acl-1, Q93841); Probable glycerol-3-phosphate acyltransferase, mitochondrial (acl-6, Q22949)

## Metabolites
CDP-DG(16:1(9Z)/20:3(5Z,8Z,11Z)); CDP-DG(20:5(5Z,8Z,11Z,14Z,17Z)/20:5(5Z,8Z,11Z,14Z,17Z)); CL(16:1(9Z)/20:3(5Z,8Z,11Z)/20:5(5Z,8Z,11Z,14Z,17Z)/20:5(5Z,8Z,11Z,14Z,17Z)); Coenzyme A; Cytidine monophosphate; Cytidine triphosphate; Dihydroxyacetone phosphate; Glycerol 3-phosphate; Hydrogen Ion; LPA(16:1(9Z)/0:0); Meadoyl-CoA; NAD; NADH; PA(16:1(9Z)/20:3(5Z,8Z,11Z)); PG(16:1(9Z)/20:3(5Z,8Z,11Z)); PGP(16:1(9Z)/20:3(5Z,8Z,11Z)); Palmitoleyl-CoA; Phosphate; Pyrophosphate; Water

## Reactions and transport
1. NADH + Dihydroxyacetone phosphate + Hydrogen Ion => NAD + Glycerol 3-phosphate; catalysed by Glycerol-3-phosphate dehydrogenase [NAD(+)], cytoplasmic (gpdh-2)
2. Palmitoleyl-CoA + Glycerol 3-phosphate => Coenzyme A + LPA(16:1(9Z)/0:0); catalysed by Probable glycerol-3-phosphate acyltransferase, mitochondrial (acl-6)
3. LPA(16:1(9Z)/0:0) + Meadoyl-CoA => Coenzyme A + PA(16:1(9Z)/20:3(5Z,8Z,11Z)); catalysed by Putative 1-acyl-sn-glycerol-3-phosphate acyltransferase acl-1 (acl-1)
4. Transport: PA(16:1(9Z)/20:3(5Z,8Z,11Z)) [Mitochondrial Outer Membrane] => PA(16:1(9Z)/20:3(5Z,8Z,11Z)) [Mitochondrial Inner Membrane]
5. Cytidine triphosphate + PA(16:1(9Z)/20:3(5Z,8Z,11Z)) => CDP-DG(16:1(9Z)/20:3(5Z,8Z,11Z)) + Pyrophosphate; catalysed by Phosphatidate cytidylyltransferase (cdgs-1); EC 2.7.7.41
6. CDP-DG(16:1(9Z)/20:3(5Z,8Z,11Z)) + Glycerol 3-phosphate => Cytidine monophosphate + PGP(16:1(9Z)/20:3(5Z,8Z,11Z)); catalysed by CDP-diacylglycerol--glycerol-3-phosphate 3-phosphatidyltransferase (pgs-1); EC 2.7.8.5
7. Water + PGP(16:1(9Z)/20:3(5Z,8Z,11Z)) => PG(16:1(9Z)/20:3(5Z,8Z,11Z)) + Phosphate; catalysed by Uncharacterized protein (F13D11.3)
8. PG(16:1(9Z)/20:3(5Z,8Z,11Z)) + CDP-DG(20:5(5Z,8Z,11Z,14Z,17Z)/20:5(5Z,8Z,11Z,14Z,17Z)) => Cytidine monophosphate + CL(16:1(9Z)/20:3(5Z,8Z,11Z)/20:5(5Z,8Z,11Z,14Z,17Z)/20:5(5Z,8Z,11Z,14Z,17Z)); catalysed by Probable cardiolipin synthase (CMP-forming) (crls-1)

## Linked pathways
Glycolysis via Dihydroxyacetone phosphate